allOutput (diCenzo-GC/S_meliloti_pSymA_swapping): Pentose phosphate pathway
Organism: an organism or community that the file does not name
21 reactions and 35 genes.
The model file names no subsystems; reactions are grouped by the subsystem or pathway that their identifiers have in BiGG, VMH, KEGG or MetaCyc, so a group may be only a fragment of its pathway.

1. ATP:D-ribose 5-phosphotransferase (rxn00772_c0), EC 2.7.1.15
   ATP + D-Ribose <=> ADP + ribose-5-phosphate  (cytosol)
   Genes: Annotated_BL225C.CDS.7198

2. ATP:D-ribose-5-phosphate pyrophosphotransferase (rxn00770_c0), EC 2.7.6.1
   ATP + ribose-5-phosphate <=> AMP + PRPP  (cytosol)
   Genes: Annotated_BL225C.CDS.9307

3. D-Ribose-5-phosphate ketol-isomerase (rxn00777_c0), EC 5.3.1.6
   ribose-5-phosphate <=> D-Ribulose5-phosphate  (cytosol)
   Genes: (Annotated_BL225C.CDS.9181 or Annotated_BL225C.CDS.13014) or Annotated_BL225C.CDS.8741

4. D-Ribulose-5-phosphate 3-epimerase (rxn01116_c0), EC 5.1.3.1
   D-Ribulose5-phosphate <=> D-Xylulose5-phosphate  (cytosol)
   Genes: Annotated_BL225C.CDS.8642 or Annotated_BL225C.CDS.13184

5. D-Xylulose 5-phosphate D-glyceraldehyde-3-phosphate-lyase (rxn01187_c0), EC 4.1.2.22, 4.1.2.9
   H+ + Phosphate + D-Xylulose5-phosphate => H2O + Glyceraldehyde3-phosphate + Acetylphosphate  (cytosol)
   Genes: (Annotated_BL225C.CDS.10348) or (Annotated_BL225C.CDS.11287)

6. 2-Deoxy-D-ribose-5-phosphate acetaldehyde-lyase (rxn00784_c0), EC 4.1.2.4
   deoxyribose-5-phosphate <=> Glyceraldehyde3-phosphate + Acetaldehyde  (cytosol)
   Genes: Annotated_BL225C.CDS.9520 or Annotated_BL225C.CDS.12588

7. Sedoheptulose-7-phosphate:D-glyceraldehyde-3-phosphate (rxn01200_c0), EC 2.2.1.1
   Glyceraldehyde3-phosphate + Sedoheptulose7-phosphate <=> ribose-5-phosphate + D-Xylulose5-phosphate  (cytosol)
   Genes: (Annotated_BL225C.CDS.9727 or Annotated_BL225C.CDS.13179 or Annotated_BL225C.CDS.9530) or Annotated_BL225C.CDS.8584 or Annotated_BL225C.CDS.8585

8. D-Ribose 1,5-phosphomutase (rxn00778_c0), EC 5.4.2.2, 5.4.2.7
   Ribose 1-phosphate <=> ribose-5-phosphate  (cytosol)
   Genes: Annotated_BL225C.CDS.10378

9. Sedoheptulose-7-phosphate:D-glyceraldehyde-3-phosphate (rxn01333_c0), EC 2.2.1.2
   Glyceraldehyde3-phosphate + Sedoheptulose7-phosphate <=> D-fructose-6-phosphate + D-Erythrose4-phosphate  (cytosol)
   Genes: Annotated_BL225C.CDS.10001

10. 2-dehydro-3-deoxy-D-gluconate-6-phosphate (rxn03884_c0), EC 4.1.2.-, 4.1.2.14
   2-Keto-3-deoxy-6-phosphogluconate <=> Pyruvate + Glyceraldehyde3-phosphate  (cytosol)
   Genes: Annotated_BL225C.CDS.9515 or Annotated_BL225C.CDS.9846

11. D-Glucono-1,5-lactone lactonohydrolase (rxn01107_c0), EC 3.1.1.17
   H2O + Gluconolactone => H+ + GLCN  (cytosol)
   Genes: Annotated_BL225C.CDS.11041 or Annotated_BL225C.CDS.12938

12. D-gluconate hydro-lyase (rxn01121_c0), EC 4.2.1.140, 4.2.1.39
   GLCN => H2O + 2-keto-3-deoxygluconate  (cytosol)
   Genes: Annotated_BL225C.CDS.10965 or Annotated_BL225C.CDS.12886

13. ATP:2-dehydro-3-deoxy-D-gluconate 6-phosphotransferase (rxn01123_c0), EC 2.7.1.178, 2.7.1.45
   ATP + 2-keto-3-deoxygluconate <=> ADP + 2-Keto-3-deoxy-6-phosphogluconate  (cytosol)
   Genes: Annotated_BL225C.CDS.9365

14. ATP:D-Gluconate 6-phosphotransferase (rxn01275_c0), EC 2.7.1.12
   ATP + GLCN <=> ADP + 6-Phospho-D-gluconate  (cytosol)
   Genes: Annotated_BL225C.CDS.12689 or Annotated_BL225C.CDS.12464

15. 6-Phospho-D-gluconate:NADP+ 2-oxidoreductase (decarboxylating) (rxn01115_c0), EC 1.1.1.351, 1.1.1.44
   NADP + 6-Phospho-D-gluconate => NADPH + CO2 + D-Ribulose5-phosphate  (cytosol)
   Genes: Annotated_BL225C.CDS.8877

16. 6-Phospho-D-gluconate hydro-lyase (rxn01477_c0), EC 4.2.1.12
   6-Phospho-D-gluconate => H2O + 2-Keto-3-deoxy-6-phosphogluconate  (cytosol)
   Genes: Annotated_BL225C.CDS.7454 or Annotated_BL225C.CDS.11065

17. D-Gluconate:(acceptor) 2-oxidoreductase (rxn01279_c0), EC 1.1.99.3
   FAD + GLCN <=> FADH2 + 2-Dehydro-D-gluconate  (cytosol)
   Genes: Annotated_BL225C.CDS.11401 or Annotated_BL225C.CDS.11402

18. beta-D-Glucose-6-phosphate:NADP+ 1-oxoreductase (rxn01975_c0), EC 1.1.1.49
   NADP + beta-D-Glucose 6-phosphate <=> NADPH + H+ + 6-phospho-D-glucono-1-5-lactone  (cytosol)
   Genes: Annotated_BL225C.CDS.7456

19. 6-Phospho-D-glucono-1,5-lactone lactonohydrolase (rxn01476_c0), EC 3.1.1.31
   H2O + 6-phospho-D-glucono-1-5-lactone => H+ + 6-Phospho-D-gluconate  (cytosol)
   Genes: Annotated_BL225C.CDS.7455

20. 2-Deoxy-D-ribose 1-phosphate 1,5-phosphomutase (rxn01986_c0), EC 5.4.2.7
   deoxyribose-1-phosphate <=> deoxyribose-5-phosphate  (cytosol)
   Genes: Annotated_BL225C.CDS.10378

21. Deoxyribokinase (rxn01987_c0), EC 2.7.1.15
   ADP + deoxyribose-5-phosphate <=> ATP + Thyminose  (cytosol)
   Genes: Annotated_BL225C.CDS.10373